Path2Models BMID000000140876: Arachidonic acid metabolism
Organism: Amycolatopsis mediterranei S699
3 reactions and 4 genes.
The model assigns no subsystems; reactions are grouped by the KEGG pathway of their KEGG reaction, so a group may be only a fragment of its pathway. Arrows are two-way because the pipeline did not curate directions.

1. Glutathione: 15-HPETE oxidoreductase (MNXR17089_i), EC 1.11.1.9
   15(S)-HPETE(1-) + 2 glutathione <=> glutathione disulfide(2-) + H2O + 15(S)-HETE(1-)  (intracellular)
   Genes: RAM_RS08315 [RAM_08375]

2. Glutathione: 5-HPETE oxidoreductase (MNXR60350_i), EC 1.11.1.9
   2 glutathione + 5(S)-HPTE <=> glutathione disulfide(2-) + H2O + 5-hydroxy-6E,8Z,11Z,14Z-icosatetraenoate  (intracellular)
   Genes: RAM_RS08315 [RAM_08375]

3. (5-Glutamyl)-peptide:amino-acid 5-glutamyltransferase (MNXR59551_i), EC 2.3.2.2
   H(+) + an L-amino acid + leukotriene C4 <=> 5-L-glutamyl amino acid + leukotriene D4  (intracellular)
   Genes: RAM_RS00535 [RAM_00535] or ggt [RAM_14045] or RAM_RS51320 [RAM_28180]